urea cycle in Veillonella parvula DSM 2008
Subsystem of Generated by homology with MetaCyc database (JunGeng/Microbiota-D3), a genome-scale metabolic model of Veillonella parvula DSM 2008. It holds 3 reactions and 3 genes.

1. L-ornithine carbamoyltransferase;ornithine carbamoyltransferase, catabolic, EC 2.1.3.3
   carbamoyl phosphate + L-ornithine <-> L-citrulline + H+ + phosphate  (system)
   Genes: argF [WP_012864650.1]
   Rhea 19516; KEGG R01398

2. arginosuccinate synthetase;argininosuccinate synthase, EC 6.3.4.5
   ATP + L-aspartate + L-citrulline -> AMP + L-arginino-succinate + diphosphate + H+  (system)
   Genes: CKV63_RS08085 [WP_004697508.1]
   Rhea 10932; KEGG R01954

3. argininosuccinate lyase;argininosuccinase, EC 4.3.2.1
   L-arginino-succinate <-> L-arginine + fumarate  (system)
   Genes: argH [WP_012864813.1]
   Rhea 24023; KEGG R01086